Glutamate metabolism in an organism or community that the file does not name
Subsystem of lane121s003977_shovill (franciscozorrilla/soil_auxo), a genome-scale metabolic model of an organism or community that the file does not name. It holds 5 reactions and 7 genes.
The model file names no subsystems; reactions are grouped by the subsystem or pathway that their identifiers have in BiGG, VMH, KEGG or MetaCyc, so a group may be only a fragment of its pathway.

1. Glutaminase, EC 1.4.1.13, 1.4.7.1, 3.5.1.2, 3.5.1.38, 4.3.3.6, 6.3.4.2, 6.3.5.2, 6.3.5.4, 6.3.5.5
   L-Glutamine + H2O => L-Glutamate + Ammonium  (periplasm)
   Genes: contig00042_44

2. Glutamine synthetase, EC 6.3.1.2
   ATP + L-Glutamate + Ammonium => ADP + L-Glutamine + H+ + Phosphate  (cytosol)
   Genes: contig00005_125 or contig00023_1

3. Glutaminase, EC 1.4.1.13, 1.4.7.1, 3.5.1.2, 3.5.1.38, 4.3.3.6, 6.3.4.2, 6.3.5.2, 6.3.5.4, 6.3.5.5
   L-Glutamine + H2O => L-Glutamate + Ammonium  (cytosol)
   Genes: contig00012_110

4. Glutamate dehydrogenase (NADP), EC 1.4.1.13, 1.4.1.3, 1.4.1.4
   L-Glutamate + H2O + NADP+ <=> 2-Oxoglutarate + H+ + NADPH + Ammonium  (cytosol)
   Genes: contig00026_76

5. Glutamate synthase (NADPH), EC 1.4.1.13
   2-Oxoglutarate + L-Glutamine + H+ + NADPH => 2 L-Glutamate + NADP+  (cytosol)
   Genes: contig00009_114 and contig00039_4

Genes: contig00005_125, contig00023_1, contig00026_76, contig00012_110, contig00042_44, contig00009_114, contig00039_4